Nicotinate and nicotinamide metabolism in Corynebacterium glutamicum (strain R)
Subsystem of Path2Models BMID000000141340, a genome-scale metabolic model of Corynebacterium glutamicum (strain R). It holds 21 reactions and 20 genes.
The model assigns no subsystems; reactions are grouped by the KEGG pathway of their KEGG reaction, so a group may be only a fragment of its pathway. Arrows are two-way because the pipeline did not curate directions.

reaction | equation | compartment | EC | gene rule | PMID
L-aspartate:NADP+ oxidoreductase (deaminating) | H(+) + H(+) + Iminoaspartate + NADPH ⇌ L-aspartate(1-) + NADP(+) | intracellular | 1.4.1.21 | cgR_1126 | -
L-aspartate:NAD+ oxidoreductase (deaminating) | H(+) + H(+) + NADH(2-) + Iminoaspartate ⇌ L-aspartate(1-) + NAD(+) | intracellular | 1.4.1.21 | cgR_1126 | -
L-aspartate:oxygen oxidoreductase | H(+) + hydrogen peroxide + Iminoaspartate ⇌ dioxygen + L-aspartate(1-) | intracellular | 1.4.3.16 | cgR_1126 or MetaCyc_GJBE_464_MONOMER | -
deamido-NAD+:ammonia ligase (AMP-forming) | H(+) + diphosphate(3-) + AMP + NAD(+) ⇌ NH4(+) + ATP + deamido-NAD(2-) | intracellular | 6.3.1.5, 6.3.5.1 | cgR_2441 or MetaCyc_GJBE_2549_MONOMER | -
Deamino-NAD+ nucleotidohydrolase | H2O + deamido-NAD(2-) ⇌ 2 H(+) + AMP + nicotinate beta-D-ribonucleotide | intracellular | 3.6.1.22, 3.6.1.9 | cgR_0887 | -
Nicotinate-nucleotide:pyrophosphate phosphoribosyltransferase (carboxylating) | 2 H(+) + 5-phosphoribosyl diphosphate + quinolinate(2-) ⇌ diphosphate(3-) + CO(2) + nicotinate beta-D-ribonucleotide | intracellular | 2.4.2.19 | cgR_1151 or MetaCyc_GJBE_1198_MONOMER | -
Nicotinate D-ribonucleotide phosphohydrolase | nicotinate beta-D-ribonucleotide + H2O ⇌ beta-D-ribosylnicotinate + phosphate | intracellular | 3.1.3.5 | cgR_0412 | -
ATP:nicotinamide-nucleotide adenylyltransferase | H(+) + nicotinate beta-D-ribonucleotide + ATP ⇌ diphosphate(3-) + deamido-NAD(2-) | intracellular | 2.7.7.1, 2.7.7.18 | cgR_2235 or MetaCyc_GJBE_2330_MONOMER | -
Deamido-NAD+:L-glutamine amido-ligase (AMP-forming) | H2O + ATP + deamido-NAD(2-) + L-glutamine zwitterion ⇌ H(+) + diphosphate(3-) + AMP + NAD(+) + L-glutamate | intracellular | 6.3.1.5, 6.3.5.1 | cgR_2441 | -
NAD+ phosphohydrolase | H2O + NAD(+) ⇌ 2 H(+) + AMP + beta-nicotinamide D-ribonucleotide | intracellular | 3.6.1.22, 3.6.1.9, 6.5.1.2 | cgR_0887 | -
ATP:nicotinamide-nucleotide adenylyltransferase | H(+) + ATP + beta-nicotinamide D-ribonucleotide ⇌ diphosphate(3-) + NAD(+) | intracellular | 2.7.7.1, 2.7.7.18 | cgR_2235 | -
ATP:NAD+ 2'-phosphotransferase | H(+) + NADP(+) + ADP ⇌ ATP + NAD(+) | intracellular | 2.7.1.23 | cgR_1474 or MetaCyc_GJBE_1545_MONOMER | -
NADPH:NAD+ oxidoreductase | NADPH + NAD(+) ⇌ NADH(2-) + NADP(+) | intracellular | 1.6.1.1, 1.6.1.2 | cgR_1474 | -
NAD nucleosidase, mitochondrial | H2O + NAD(+) ⇌ H(+) + nicotinamide + ADP-D-ribose | intracellular | 3.2.2.5, 3.2.2.6, 3.5.1.- | - | -
Nicotinamide amidohydrolase | H2O + nicotinamide ⇌ NH4(+) + nicotinate | intracellular | 3.5.1.19 | cgR_2400 or MetaCyc_GJBE_2987_MONOMER | -
Nicotinate D-ribonucleotide:diphosphate phosphoribosyltransferase | H(+) + nicotinate + 5-phosphoribosyl diphosphate ⇌ diphosphate(3-) + nicotinate beta-D-ribonucleotide | intracellular | 2.4.2.11 | cgR_2425 or MetaCyc_GJBE_2531_MONOMER | -
Nicotinamide-D-ribonucleotide amidohydrolase | H2O + beta-nicotinamide D-ribonucleotide ⇌ NH4(+) + nicotinate beta-D-ribonucleotide | intracellular | 3.5.1.42 | - | -
N-ribosylnicotinamide ribohydrolase | H(+) + nicotinamide + beta-D-ribose ⇌ beta-nicotinamide D-riboside + H2O | intracellular | 3.2.2.1, 3.2.2.3 | cgR_1429 or cgR_2720 | -
Nicotinamide ribonucleotide phosphohydrolase | H2O + beta-nicotinamide D-ribonucleotide ⇌ beta-nicotinamide D-riboside + phosphate | intracellular | 3.1.3.5 | cgR_0412 | -
Nicotinamide D-ribonucleotide phosphoribohydrolase | H2O + beta-nicotinamide D-ribonucleotide ⇌ H(+) + nicotinamide + D-ribose 5-phosphate | intracellular | 3.2.2.14 | - | -
glycerone phosphate:iminosuccinate alkyltransferase (cyclizing) | Iminoaspartate + glycerone phosphate ⇌ 2 H2O + quinolinate(2-) + phosphate | intracellular | 2.5.1.72 | cgR_1152 or MetaCyc_GJBE_1199_MONOMER | -

Genes: cgR_1126, cgR_0887, cgR_1152, MetaCyc_GJBE_1199_MONOMER, cgR_1151, MetaCyc_GJBE_1198_MONOMER, cgR_0412, cgR_2235, MetaCyc_GJBE_2330_MONOMER, cgR_2441, MetaCyc_GJBE_2549_MONOMER, cgR_2425, MetaCyc_GJBE_2531_MONOMER, cgR_2400, MetaCyc_GJBE_2987_MONOMER, cgR_1429, cgR_2720, cgR_1474, MetaCyc_GJBE_1545_MONOMER, MetaCyc_GJBE_464_MONOMER